Bacteroides_thetaiotaomicron_VPI_5482.mat&Lactobacillus_plantarum_JDM1.mat (Aruldoss-Immanuel/Community_model): Propanoate metabolism
Organism: Bacteroides thetaiotaomicron
9 reactions and 17 genes.

- acetoacetate + ATP + CoA => Acetoacetyl-CoA + AMP + Diphosphate in the c org1. Acetoacetyl Coenzyme A:Acetate Coa-Transferase, encoded by 6666666.58896.peg.1304_org1 or 6666666.58896.peg.720_org1 or 6666666.58896.peg.2315_org1 or 6666666.58896.peg.3789_org1 or 6666666.58896.peg.2973_org1.
- Succinyl-CoA <=> (R)-methylmalonyl-CoA(5-) in the c org1. Methylmalonyl-CoA mutase, encoded by 6666666.58896.peg.2247_org1.
- (R)-methylmalonyl-CoA(5-) <=> (S)-methylmalonyl-CoA(5-) in the c org1. methylmalonyl-CoA epimerase, encoded by 6666666.58896.peg.1797_org1.
- 2-Oxobutanoate + CoA => Formate + Propanoyl-CoA in the c org1. 2-Oxobutanoate formate lyase, encoded by 6666666.58896.peg.3153_org1 or 6666666.58896.peg.5043_org1.
- phosphate + Propanoyl-CoA => CoA + Propanoyl phosphate in the c org1. Phosphate acetyltransferase, encoded by 6666666.58896.peg.3940_org1.
- ADP + Propanoyl phosphate <=> ATP + propionate in the c org1. Propionate kinase, encoded by 6666666.58896.peg.3941_org1.
- 2-Oxobutanoate + CoA => Formate + Propanoyl-CoA in the c org2. 2-Oxobutanoate formate lyase, encoded by 644042.15.peg.2752_org2 or 644042.15.peg.2152_org2.
- phosphate + Propanoyl-CoA => CoA + Propanoyl phosphate in the c org2. Phosphate acetyltransferase, encoded by 644042.15.peg.682_org2.
- ADP + Propanoyl phosphate <=> ATP + propionate in the c org2. Propionate kinase, encoded by 644042.15.peg.1925_org2 or 644042.15.peg.274_org2 or 644042.15.peg.196_org2.

Genes: 6666666.58896.peg.1304_org1, 6666666.58896.peg.720_org1, 6666666.58896.peg.2315_org1, 6666666.58896.peg.3789_org1, 6666666.58896.peg.2973_org1, 6666666.58896.peg.1797_org1, 6666666.58896.peg.2247_org1, 6666666.58896.peg.3153_org1, 6666666.58896.peg.5043_org1, 6666666.58896.peg.3941_org1, 6666666.58896.peg.3940_org1, 644042.15.peg.2752_org2, 644042.15.peg.2152_org2, 644042.15.peg.1925_org2, 644042.15.peg.274_org2, 644042.15.peg.196_org2, 644042.15.peg.682_org2